Alternate Carbon source in an organism or community that the file does not name
Subsystem of 151 (SBRG/bigg_models), a genome-scale metabolic model of an organism or community that the file does not name. It holds 4 reactions and 6 genes.

1. Raffinose hydrolase (RAFHpp), EC 3.2.1.26
   H2O + Raffinose => Melibiose + D-Fructose  (periplasm)
   Genes: ECW_m2165

2. D Galactosamine transport via PEPPyr  periplasm (GALAMPTSpp)
   Phosphoenolpyruvate [cytosol] + D Galactosamine [periplasm] => D Galactosamine 6 phosphate [cytosol] + Pyruvate [cytosol]
   Genes: ECW_m3404 and ECW_m3408 and ECW_m3409 and ECW_m3410

3. N Acetyl D Galactosamine 6 phosphate isomerase (GALAM6PISO), EC 3.5.99, 5.3.1.-
   D Galactosamine 6 phosphate + H2O => D Tagatose 6 phosphate + Ammonium  (cytosol)
   Genes: ECW_m3411

4. D Galactosamine 6 phosphate isomerase (ACGAL6PISO)
   H2O + N Acetyl D galactosamine 6 phosphate => D Galactosamine 6 phosphate + Ammonium  (cytosol)
   Genes: ECW_m3411

Genes: ECW_m3411, ECW_m2165, ECW_m3404, ECW_m3408, ECW_m3409, ECW_m3410